Pathway: Tryptophan metabolism - Rickettsia prowazekii Katsinyian
KEGG pathway rps00380
Organism: Rickettsia prowazekii Katsinyian (Prokaryotes > Bacteria > Alphaproteobacteria > Rickettsia)
Derived from the reference map by orthology, which does not show that the pathway is active here.
Class: Metabolism > Amino acid metabolism

## Reactions
- 2-Oxoadipate => Glutaryl-CoA. 2-Oxoadipate + CoA + NAD+ <=> Glutaryl-CoA + CO2 + NADH + H+ (R01933, EC 1.2.1.-). Catalysed by dihydrolipoyl dehydrogenase: M9Y_02240, M9Y_03905; 2-oxoglutarate dehydrogenase E2 component (dihydrolipoamide succinyltransferase): M9Y_00865.
- Crotonoyl-CoA => (S)-3-Hydroxybutanoyl-CoA. (S)-3-Hydroxybutanoyl-CoA <=> Crotonoyl-CoA + H2O (R03026, EC 4.2.1.17). Catalysed by 3-hydroxyacyl-CoA dehydrogenase / enoyl-CoA hydratase / 3-hydroxybutyryl-CoA epimerase: M9Y_02685.
- (S)-3-Hydroxybutanoyl-CoA => Acetoacetyl-CoA. (S)-3-Hydroxybutanoyl-CoA + NAD+ <=> Acetoacetyl-CoA + NADH + H+ (R01975, EC 1.1.1.35). Catalysed by 3-hydroxyacyl-CoA dehydrogenase / enoyl-CoA hydratase / 3-hydroxybutyryl-CoA epimerase: M9Y_02685.
- Acetoacetyl-CoA => Acetyl-CoA. 2 Acetyl-CoA <=> CoA + Acetoacetyl-CoA (R00238, EC 2.3.1.9). Catalysed by acetyl-CoA C-acetyltransferase: M9Y_03570.
